1005999.13 (emmamglass/ProbioticsAndWomensHealth): genome-scale metabolic model of Leminorella grimontii ATCC 33999 = DSM 5078
File 1005999.13.sbml in the GitHub repository emmamglass/ProbioticsAndWomensHealth.

The model has 1299 reactions, 1349 metabolites and 1264 genes. Metabolites by compartment: cytosol 1301, extracellular 48.
The model file names no subsystems; reactions are grouped by the subsystem or pathway that their identifiers have in BiGG, VMH, KEGG or MetaCyc, so a group may be only a fragment of its pathway.

Subsystems (reactions, genes):
- Reactions with no subsystem: 108, 168
- Purine metabolism: 86, 113
- Pyrimidine metabolism: 55, 54
- Exchange and demand reactions: 49, 0
- Fatty acid biosynthesis: 41, 30
- Transport: 38, 0
- Porphyrin and chlorophyll metabolism: 33, 39
- Glycolysis / Gluconeogenesis: 33, 61
- Ubiquinone and other terpenoid-quinone biosynthesis: 32, 42
- Cysteine and methionine metabolism: 32, 40
- Glycine, serine and threonine metabolism: 24, 41
- Pentose phosphate pathway: 23, 50
- Arginine and proline metabolism: 23, 30
- Glycerophospholipid metabolism: 22, 25
- Nicotinate and nicotinamide metabolism: 21, 28
- Phenylalanine, tyrosine and tryptophan biosynthesis: 20, 31
- Lipopolysaccharide biosynthesis: 20, 25
- Alanine, aspartate and glutamate metabolism: 20, 33
- Metabolism of xenobiotics by cytochrome P450: 20, 13
- Amino sugar and nucleotide sugar metabolism: 19, 24
- Pentose and glucuronate interconversions: 18, 32
- Galactose metabolism: 17, 21
- Valine, leucine and isoleucine biosynthesis: 17, 22
- Glyoxylate and dicarboxylate metabolism: 16, 37
- Pantothenate and CoA biosynthesis: 16, 23
- Folate biosynthesis: 15, 17
- Vitamin B6 metabolism: 15, 17
- One carbon pool by folate: 15, 12
- Starch and sucrose metabolism: 15, 17
- Propanoate metabolism: 14, 24
- Terpenoid backbone biosynthesis: 14, 11
- Fructose and mannose metabolism: 14, 19
- Pyruvate metabolism: 13, 23
- Phenylalanine metabolism: 12, 23
- Glutathione metabolism: 12, 13
- Citrate cycle (TCA cycle): 12, 25
- Valine, leucine and isoleucine degradation: 12, 8
- Histidine metabolism: 11, 14
- Lysine biosynthesis: 11, 19
- Riboflavin metabolism: 10, 13
- Benzoate degradation: 10, 20
- Chlorocyclohexane and chlorobenzene degradation: 10, 4
- Butanoate metabolism: 9, 14
- Ascorbate and aldarate metabolism: 9, 13
- Tyrosine metabolism: 9, 16
- Selenocompound metabolism: 9, 30
- Sulfur metabolism: 9, 29
- Aminobenzoate degradation: 8, 20
- Fatty acid elongation: 8, 6
- Peptidoglycan biosynthesis: 8, 10
- Thiamine metabolism: 8, 10
- Methane metabolism: 8, 19
- Naphthalene degradation: 8, 7
- Drug metabolism - other enzymes: 6, 6
- Chloroalkane and chloroalkene degradation: 6, 10
- Biotin metabolism: 6, 9
- Nitrogen metabolism: 6, 17
- beta-Alanine metabolism: 6, 5
- Streptomycin biosynthesis: 6, 12
- Limonene and pinene degradation: 6, 6
- Glucosinolate biosynthesis: 6, 2
- Carotenoid biosynthesis: 6, 2
- Tryptophan metabolism: 5, 9
- Cyanoamino acid metabolism: 5, 5
- Fatty Acid Degradation: 4, 15
- Glycerolipid metabolism: 4, 7
- Drug metabolism - cytochrome P450: 4, 13
- Monoterpenoid biosynthesis: 4, 1
- Sphingolipid metabolism: 4, 8
- Polycyclic aromatic hydrocarbon degradation: 4, 1
- Nitrotoluene degradation: 4, 2
- Ethylbenzene degradation: 4, 1
- Lysine degradation: 3, 8
- D-Glutamine and D-glutamate metabolism: 3, 4
- Caprolactam degradation: 3, 8
- Styrene degradation: 3, 6
- Taurine and hypotaurine metabolism: 3, 5
- Carbon fixation in photosynthetic organisms: 3, 7
- Biosynthesis of type II polyketide products: 3, 2
- Toluene degradation: 3, 3
- Phenylpropanoid biosynthesis: 3, 4
- Lipoic acid metabolism: 3, 4
- Inositol phosphate metabolism: 3, 2
- phytyl diphosphate biosynthesis: 3, 1
- molybdenum cofactor biosynthesis: 2, 9
- D-Alanine metabolism: 2, 4
- C5-Branched dibasic acid metabolism: 2, 4
- Fluorobenzoate degradation: 2, 2
- Synthesis and degradation of ketone bodies: 2, 1
- Butirosin and neomycin biosynthesis: 1, 1
- N-Glycan biosynthesis: 1, 2
- ribose phosphorylation: 1, 1
- Phosphonate and phosphinate metabolism: 1, 2
- enterobacterial common antigen biosynthesis: 1, 2
- Biosynthesis of unsaturated fatty acids: 1, 8
- Biosynthesis of ansamycins: 1, 4
- S-methyl-5'-thioadenosine degradation III: 1, 1
- superpathway of seleno-compound metabolism: 1, 4
- Steroid degradation: 1, 1
- Tropane, piperidine and pyridine alkaloid biosynthesis: 1, 1
- citrate lyase activation: 1, 5
- Carbon fixation pathways in prokaryotes: 1, 1
- pyruvate fermentation to acetate and lactate I: 1, 4
- cyanate degradation: 1, 5
- fatty acid beta-oxidation II (peroxisome): 1, 3
- superpathway of (Kdo)2-lipid A biosynthesis: 1, 2
- Steroid hormone biosynthesis: 1, 2
- glycerol degradation V: 1, 4
- Xylene degradation: 1, 2
- superpathway of cytosolic glycolysis (plants), pyruvate dehydrogenase and TCA cycle: 1, 4
- Retinol metabolism: 1, 5
- beta-alanine biosynthesis II: 1, 2
- Kdo transfer to lipid IVA III (Chlamydia): 1, 3
- unsaturated, even numbered fatty acid beta-oxidation: 1, 1
- Ether lipid metabolism: 1, 1
- Glycosphingolipid biosynthesis - ganglio series: 1, 2
- lactose degradation II: 1, 1
- L-idonate degradation: 1, 1
- acetyl-CoA fermentation to butanoate II: 1, 1
- Penicillin and cephalosporin biosynthesis: 1, 1
- 4-hydroxyphenylacetate degradation: 1, 1
- itaconate biosynthesis II: 1, 1
- rubber biosynthesis: 1, 0
- nitrate reduction I (denitrification): 1, 0
- L-lysine biosynthesis I: 1, 0
- poly(ribitol phosphate) wall teichoic acid biosynthesis I (B. subtilis): 1, 0
- superpathway of fatty acid biosynthesis initiation (E. coli): 1, 0
- iron reduction and absorption: 1, 0
- L-methionine biosynthesis IV (archaea): 1, 0
- suberin monomers biosynthesis: 1, 0
- mevalonate pathway II (archaea): 1, 0
- nitrogen fixation II (flavodoxin): 1, 0
- 1,3-propanediol biosynthesis (engineered): 1, 0
- nitrogen fixation I (ferredoxin): 1, 0
- nitrite-dependent anaerobic methane oxidation: 1, 0

Biomass reaction Biomass Reaction: 0.4 Protein biosynthesis + 0.15 RNA transcription + 0.05 DNA replication + 0.05 Lipid + 0.2 Cell Wall polymer + 0.2 Cofactor Pool + 20 H2O + 20 ATP => Biomass + 20 ADP + 20 Phosphate